Carbon fixation pathways in prokaryotes in an organism or community that the file does not name
Subsystem of model_bp3 (SystemsBioinformatics/pub-data), a genome-scale metabolic model of an organism or community that the file does not name. It holds 21 reactions and 55 genes.

1. R01220 (5,10-Methylenetetrahydrofolate+NADP+<=>5,10-Methenyltetrahydrofolate+NADPH)
   NADP+ + 5,10-Methylenetetrahydrofolate <=> NADPH + 5,10-Methenyltetrahydrofolate  (C 00001)
   Genes: BP0990

2. R01655 (5,10-Methenyltetrahydrofolate+H2O<=>10-Formyltetrahydrofolate+H+)
   5,10-Methenyltetrahydrofolate + H2O <=> 10-Formyltetrahydrofolate + H+  (C 00001)
   Genes: BP0990

3. R00405 (ATP+Succinate+CoA<=>ADP+Orthophosphate+Succinyl-CoA)
   ATP + CoA + Succinate <=> Orthophosphate + Succinyl-CoA + ADP  (C 00002)
   Genes: BP2540 or BP0672 or BP2541

4. R01975 ((S)-3-Hydroxybutanoyl-CoA+NAD+<=>Acetoacetyl-CoA+NADH+H+)
   NAD+ + (S)-3-Hydroxybutanoyl-CoA <=> NADH + Acetoacetyl-CoA + H+  (C 00002)
   Genes: BP1917

5. R00238 (2Acetyl-CoA<=>CoA+Acetoacetyl-CoA)
   2 Acetyl-CoA <=> CoA + Acetoacetyl-CoA  (C 00002)
   Genes: BP2099 or BP2557 or BP0422 or BP0332 or BP2059

6. R01082 ((S)-Malate<=>Fumarate+H2O)
   (S)-Malate <=> Fumarate + H2O  (C 00002)
   Genes: BP0248

7. R00235 (ATP+Acetate+CoA<=>AMP+Diphosphate+Acetyl-CoA)
   ATP + CoA + Acetate <=> AMP + Acetyl-CoA + Diphosphate  (C 00002)
   Genes: BP2409

8. R00267 (Isocitrate+NADP+<=>2-Oxoglutarate+CO2+NADPH+H+)
   Isocitrate + NADP+ <=> 2-Oxoglutarate + NADPH + CO2 + H+  (C 00001)
   Genes: BP2488

9. R00315 (ATP+Acetate<=>ADP+Acetylphosphate)
   ATP + Acetate <=> Acetyl phosphate + ADP  (C 00001)
   Genes: BP1003

10. R00230 (Acetyl-CoA+Orthophosphate<=>CoA+Acetylphosphate)
   Acetyl-CoA + Orthophosphate <=> Acetyl phosphate + CoA  (C 00001)
   Genes: BP1004

11. R03026 ((S)-3-Hydroxybutanoyl-CoA<=>Crotonoyl-CoA+H2O)
   (S)-3-Hydroxybutanoyl-CoA <=> Crotonoyl-CoA + H2O  (C 00002)
   Genes: BP2677 or BP0635 or BP2063 or BP0534 or BP0027 or BP0029 or BP0662 or BP0145 or BP0627 or BP2093 or BP2550 or BP0639 or BP0669 or BP1782 or BP3304 or BP1808 or BP1446 or BP1536 or BP3317 or BP1702 or BP3277 or BP3305 or BP1781 or BP0309 or BP3844 or BP3198

12. R01325 (Citrate<=>cis-Aconitate+H2O)
   Citrate <=> cis-Aconitate + H2O  (C 00001)
   Genes: BP2824 or BP2369 or BP0647 or BP2014 or BP2613

13. R01900 (Isocitrate<=>cis-Aconitate+H2O)
   Isocitrate <=> cis-Aconitate + H2O  (C 00001)
   Genes: BP0647 or BP2369 or BP2824 or BP2014 or BP2613

14. R07168 (5-Methyltetrahydrofolate+NAD+<=>5,10-Methylenetetrahydrofolate+NADH+H+)
   NAD+ + 5-Methyltetrahydrofolate <=> 5,10-Methylenetetrahydrofolate + NADH + H+  (C 00002)
   Genes: BP3066

15. R00742 (ATP+Acetyl-CoA+HCO3-<=>ADP+Orthophosphate+Malonyl-CoA)
   HCO3- + Acetyl-CoA + ATP <=> Malonyl-CoA + Orthophosphate + ADP  (C 00001)
   Genes: BP3181

16. R05076 (L-erythro-3-Methylmalyl-CoA<=>2-Methylfumaryl-CoA+H2O)
   L-erythro-3-Methylmalyl-CoA <=> 2-Methylfumaryl-CoA + H2O  (C 00001)
   Genes: BP0436

17. R00345 (Orthophosphate+Oxaloacetate<=>H2O+Phosphoenolpyruvate+CO2)
   Oxaloacetate + Orthophosphate <=> CO2 + Phosphoenolpyruvate + H2O  (C 00002)
   Genes: BP0215

18. R00342 ((S)-Malate+NAD+<=>Oxaloacetate+NADH+H+)
   (S)-Malate + NAD+ <=> Oxaloacetate + NADH + H+  (C 00001)
   Genes: BP2365

19. R03045 (3-Hydroxypropionyl-CoA<=>Propenoyl-CoA+H2O)
   3-Hydroxypropionyl-CoA <=> Propenoyl-CoA + H2O  (C 00001)
   Genes: BP0534 or BP0669 or BP3277 or BP0027 or BP0029 or BP1446 or BP3304 or BP0639 or BP3317 or BP1808 or BP2677 or BP2093 or BP3305 or BP0309 or BP0627 or BP3844 or BP1702 or BP0635 or BP2063 or BP1781 or BP3198 or BP1536 or BP0662 or BP2550 or BP1782 or BP0145

20. R02164 (Quinone+Succinate<=>Hydroquinone+Fumarate)
   Quinone + Succinate <=> Hydroquinone + Fumarate  (C 00001)
   Genes: BP2360 or BP2648 or BP2361

21. R00199 (ATP+Pyruvate+H2O<=>AMP+Phosphoenolpyruvate+Orthophosphate)
   ATP + Pyruvate + H2O <=> Orthophosphate + AMP + Phosphoenolpyruvate  (C 00001)
   Genes: BP1436